One subsystem of KBase model GCF_000092865.1, a genome-scale metabolic model of Cellulomonas flavigena DSM 20109: 36 reactions and 38 genes.
The model file names no subsystems; reactions are grouped by the subsystem or pathway that their identifiers have in BiGG, VMH, KEGG or MetaCyc, so a group may be only a fragment of its pathway.

1. D-xylose transport via ABC system
   H2O [cytosol] + ATP [cytosol] + Xylose [extracellular space] => ADP [cytosol] + Phosphate [cytosol] + H+ [cytosol] + Xylose [cytosol]
   Genes: CFLA_RS17135 and CFLA_RS17145

2. D-glucosamine transport via PEP:Pyr PTS
   Phosphoenolpyruvate [cytosol] + GLUM [extracellular space] <=> Pyruvate [cytosol] + D-Glucosamine phosphate [cytosol]
   Genes: CFLA_RS06855

3. D-fructose transport via PEP:Pyr PTS
   Phosphoenolpyruvate [cytosol] + D-Fructose [extracellular space] <=> Pyruvate [cytosol] + D-fructose-1-phosphate [cytosol]
   Genes: CFLA_RS06855

4. mannitol transport via PEP:Pyr PTS
   Phosphoenolpyruvate [cytosol] + D-Mannitol [extracellular space] <=> Pyruvate [cytosol] + D-mannitol-1-phosphate [cytosol]
   Genes: CFLA_RS06855

5. maltose transport via PEP:Pyr PTS
   Phosphoenolpyruvate [cytosol] + Maltose [extracellular space] <=> Pyruvate [cytosol] + maltose-6-phosphate [cytosol]
   Genes: CFLA_RS06855

6. sucrose transport via PEP:Pyr PTS
   Phosphoenolpyruvate [cytosol] + Sucrose [extracellular space] <=> Pyruvate [cytosol] + 6-Phosphosucrose [cytosol]
   Genes: CFLA_RS06855

7. Galactitol transport via PEP:Pyr PTS
   Phosphoenolpyruvate [cytosol] + Dulcose [extracellular space] <=> Pyruvate [cytosol] + Galactitol 1-phosphate [cytosol]
   Genes: CFLA_RS06855

8. N-Acetyl-D-glucosamine transport via PEP:Pyr PTS
   Phosphoenolpyruvate [cytosol] + N-Acetyl-D-glucosamine [extracellular space] <=> Pyruvate [cytosol] + N-Acetyl-D-glucosamine 6-phosphate [cytosol]
   Genes: CFLA_RS06855

9. arbutin transport via PEP:Pyr PTS
   Phosphoenolpyruvate [cytosol] + Ursin [extracellular space] <=> Pyruvate [cytosol] + Arbutin-6P [cytosol]
   Genes: CFLA_RS06855

10. D-sorbitol transport via PEP:Pyr PTS
   Phosphoenolpyruvate [cytosol] + Sorbitol [extracellular space] <=> Pyruvate [cytosol] + Sorbitol 6-phosphate [cytosol]
   Genes: CFLA_RS06855

11. D-mannose transport via PEP:Pyr PTS
   Phosphoenolpyruvate [cytosol] + D-Mannose [extracellular space] <=> Pyruvate [cytosol] + D-mannose-6-phosphate [cytosol]
   Genes: CFLA_RS06855

12. D-glucose transport via PEP:Pyr PTS
   D-Glucose [extracellular space] + Phosphoenolpyruvate [cytosol] <=> Pyruvate [cytosol] + D-glucose-6-phosphate [cytosol]
   Genes: CFLA_RS06855

13. trehalose transport via PEP:Pyr PTS
   Phosphoenolpyruvate [cytosol] + TRHL [extracellular space] <=> Pyruvate [cytosol] + Trehalose 6-phosphate [cytosol]
   Genes: CFLA_RS06855

14. ATP phosphohydrolase (glycerol-3-phosphate-importing), EC 3.6.3.20, 7.6.2.j
   H2O [cytosol] + ATP [cytosol] + Glycerol-3-phosphate [extracellular space] => ADP [cytosol] + Phosphate [cytosol] + H+ [cytosol] + Glycerol-3-phosphate [cytosol]
   Genes: CFLA_RS03390

15. nonpolar-amino-acid-transporting ATPase, EC 3.6.3.22
   H2O [cytosol] + ATP [cytosol] + L-Leucine [extracellular space] => ADP [cytosol] + Phosphate [cytosol] + H+ [cytosol] + L-Leucine [cytosol]
   Genes: CFLA_RS09995 or CFLA_RS10000 or CFLA_RS09985 or CFLA_RS09990 or CFLA_RS09980

16. nonpolar-amino-acid-transporting ATPase, EC 3.6.3.22
   H2O [cytosol] + ATP [cytosol] + L-Methionine [extracellular space] => ADP [cytosol] + Phosphate [cytosol] + L-Methionine [cytosol] + H+ [cytosol]
   Genes: CFLA_RS15965 and CFLA_RS15960

17. ethanesulfonate transport via ABC system
   H2O [cytosol] + ATP [cytosol] + ethanesulfonate [extracellular space] => ADP [cytosol] + Phosphate [cytosol] + H+ [cytosol] + ethanesulfonate [cytosol]
   Genes: CFLA_RS06970 and CFLA_RS06965

18. ATP phosphohydrolase (taurine-importing), EC 3.6.3.36, 3.A.1.17.-
   H2O [cytosol] + ATP [cytosol] + Taurine [extracellular space] => ADP [cytosol] + Phosphate [cytosol] + H+ [cytosol] + Taurine [cytosol]
   Genes: CFLA_RS06970 and CFLA_RS06965

19. spermidine transport via ABC system, EC 3.6.3.31
   H2O [cytosol] + ATP [cytosol] + Spermidine [extracellular space] => ADP [cytosol] + Phosphate [cytosol] + H+ [cytosol] + Spermidine [cytosol]
   Genes: CFLA_RS07560 and CFLA_RS07565 and CFLA_RS07570

20. D-methionine transport via ABC system, EC 7.4.2.j
   H2O [cytosol] + ATP [cytosol] + D-Methionine [extracellular space] => ADP [cytosol] + Phosphate [cytosol] + H+ [cytosol] + D-Methionine [cytosol]
   Genes: CFLA_RS15965 and CFLA_RS15960

21. putrescine transport via ABC system, EC 3.6.3.31
   H2O [cytosol] + ATP [cytosol] + Putrescine [extracellular space] => ADP [cytosol] + Phosphate [cytosol] + H+ [cytosol] + Putrescine [cytosol]
   Genes: CFLA_RS07560 and CFLA_RS07565 and CFLA_RS07570

22. L-arabinose transport via ABC system
   H2O [cytosol] + ATP [cytosol] + L-Arabinose [extracellular space] => ADP [cytosol] + Phosphate [cytosol] + H+ [cytosol] + L-Arabinose [cytosol]
   Genes: CFLA_RS15420 or (CFLA_RS12705 and CFLA_RS12730) or (CFLA_RS12725 and CFLA_RS12700) or (CFLA_RS12695 and CFLA_RS12720)

23. ATP phosphohydrolase (disaccharide-importing), EC 3.6.3.18
   H2O [cytosol] + ATP [cytosol] + Amylotriose [extracellular space] => ADP [cytosol] + Phosphate [cytosol] + H+ [cytosol] + Amylotriose [cytosol]
   Genes: CFLA_RS05690 and CFLA_RS11005 and CFLA_RS04840 and CFLA_RS02510 and CFLA_RS11015 and CFLA_RS15425 and CFLA_RS04850 and CFLA_RS05220 and CFLA_RS11010 and CFLA_RS15430

24. Maltose-ABC transport, EC 3.6.3.18, 3.6.3.19, 3.A.1.1.-
   H2O [cytosol] + ATP [cytosol] + Maltose [extracellular space] => ADP [cytosol] + Phosphate [cytosol] + H+ [cytosol] + Maltose [cytosol]
   Genes: CFLA_RS04850 or CFLA_RS15420 or (CFLA_RS05690 and CFLA_RS11005 and CFLA_RS04840 and CFLA_RS02510 and CFLA_RS11015 and CFLA_RS15425 and CFLA_RS05220 and CFLA_RS11010 and CFLA_RS15430)

25. Isethionate transport via ABC system
   H2O [cytosol] + ATP [cytosol] + Isethionate [extracellular space] => ADP [cytosol] + Phosphate [cytosol] + H+ [cytosol] + Isethionate [cytosol]
   Genes: CFLA_RS06970 and CFLA_RS06965

26. butanesulfonate transport via ABC system
   H2O [cytosol] + ATP [cytosol] + butanesulfonate [extracellular space] => ADP [cytosol] + Phosphate [cytosol] + H+ [cytosol] + butanesulfonate [cytosol]
   Genes: CFLA_RS06970 and CFLA_RS06965

27. Glycine betaine transport via ABC system, EC 3.A.1.12.-
   H2O [cytosol] + ATP [cytosol] + BET [extracellular space] => ADP [cytosol] + Phosphate [cytosol] + H+ [cytosol] + BET [cytosol]
   Genes: CFLA_RS06750 or CFLA_RS06740

28. nonpolar-amino-acid-transporting ATPase, EC 3.6.3.22
   H2O [cytosol] + ATP [cytosol] + L-Proline [extracellular space] => ADP [cytosol] + Phosphate [cytosol] + H+ [cytosol] + L-Proline [cytosol]
   Genes: CFLA_RS06750

29. manganese transport in via proton symport, EC 2.A.55.-.-
   Mn2+ [extracellular space] + H+ [extracellular space] => Mn2+ [cytosol] + H+ [cytosol]
   Genes: CFLA_RS01130

30. sulfoacetate transport via ABC system
   H2O [cytosol] + ATP [cytosol] + Sulfoacetate [extracellular space] => ADP [cytosol] + Phosphate [cytosol] + H+ [cytosol] + Sulfoacetate [cytosol]
   Genes: CFLA_RS06970 and CFLA_RS06965

31. maltohexaose transport via ABC system
   H2O [cytosol] + ATP [cytosol] + Maltohexaose [extracellular space] => ADP [cytosol] + Phosphate [cytosol] + H+ [cytosol] + Maltohexaose [cytosol]
   Genes: (CFLA_RS11010 and CFLA_RS04840) or (CFLA_RS11005 and CFLA_RS02510) or CFLA_RS04850 or (CFLA_RS05690 and CFLA_RS11015 and CFLA_RS15425 and CFLA_RS05220 and CFLA_RS15430)

32. nonpolar-amino-acid-transporting ATPase, EC 3.6.3.22
   H2O [cytosol] + ATP [cytosol] + L-Isoleucine [extracellular space] => ADP [cytosol] + Phosphate [cytosol] + H+ [cytosol] + L-Isoleucine [cytosol]
   Genes: CFLA_RS09995 or CFLA_RS10000 or CFLA_RS09985 or CFLA_RS09990 or CFLA_RS09980

33. methanesulfonate transport via ABC system
   H2O [cytosol] + ATP [cytosol] + methanesulfonate [extracellular space] => ADP [cytosol] + Phosphate [cytosol] + H+ [cytosol] + methanesulfonate [cytosol]
   Genes: CFLA_RS06970 and CFLA_RS06965

34. nonpolar-amino-acid-transporting ATPase, EC 3.6.3.22
   H2O [cytosol] + ATP [cytosol] + L-Valine [extracellular space] => ADP [cytosol] + Phosphate [cytosol] + H+ [cytosol] + L-Valine [cytosol]
   Genes: CFLA_RS09995 or CFLA_RS10000 or CFLA_RS09985 or CFLA_RS09990 or CFLA_RS09980

35. thiamine transport via ABC system, EC 7.6.2.p
   H2O [cytosol] + ATP [cytosol] + Thiamin [extracellular space] => ADP [cytosol] + Phosphate [cytosol] + H+ [cytosol] + Thiamin [cytosol]
   Genes: CFLA_RS01105 and CFLA_RS01100

36. D-Glucose-ABC transport, EC 7.5.2.-
   H2O [cytosol] + ATP [cytosol] + D-Glucose [extracellular space] => ADP [cytosol] + Phosphate [cytosol] + D-Glucose [cytosol] + H+ [cytosol]
   Genes: CFLA_RS15420

Subsystem: Transport, Inner Membrane